agita_genomic (mishakula-group/Dechloromonas_agitata_GSM): L-tyrosine degradation I
Organism: an organism or community that the file does not name
13 reactions and 2 genes.

reaction | equation | compartment | EC | gene rule | PMID
rxn00993_c0: 4-fumarylacetoacetate fumarylhydrolase | H2O-c0 + Fumarylacetoacetate-c0 -> H+-c0 + Fumarate-c0 + Acetoacetate-c0 | cytosol | 3.7.1.2 | NZ_KI912532_1_1788969_1789667 | -
rxn11208_c0: methionine aminotransferase | L-Tyrosine-c0 + 4-methylthio 2-oxobutyrate-c0 <-> L-Methionine-c0 + p-hydroxyphenylpyruvate-c0 | cytosol | 2.6.1.1, 2.6.1.57, 2.6.1.5, 2.6.1.27 | NZ_KI912532_1_2686672_2685488 | -
TYRTA: L-tyrosine:2-oxoglutarate aminotransferase | 2-Oxoglutarate-c0 + L-Tyrosine-c0 <-> L-Glutamate-c0 + p-hydroxyphenylpyruvate-c0 | cytosol | 2.6.1.57 | NZ_KI912532_1_2686672_2685488 | -
ASPATh: L-Aspartate:2-oxoglutarate aminotransferase | 2-Oxoglutarate-c0 + L-Aspartate-c0 <-> L-Glutamate-c0 + Oxaloacetate-c0 | cytosol | 2.6.1.1, 2.6.1.57, 2.6.1.27 | NZ_KI912532_1_2686672_2685488 | -
TRPTA: L-Tryptophan:2-oxoglutarate aminotransferase | 2-Oxoglutarate-c0 + L-Tryptophan-c0 <-> L-Glutamate-c0 + Indolepyruvate-c0 | cytosol | 2.6.1.1, 2.6.1.57, 2.6.1.27 | NZ_KI912532_1_2686672_2685488 | -
rxn00493_c0: L-Phenylalanine:2-oxoglutarate aminotransferase | 2-Oxoglutarate-c0 + L-Phenylalanine-c0 <-> L-Glutamate-c0 + Phenylpyruvate-c0 | cytosol | 2.6.1.57 | NZ_KI912532_1_2686672_2685488 | -
CYSAT: L-Cysteine:2-oxoglutarate aminotransferase | 2-Oxoglutarate-c0 + L-Cysteine-c0 <-> L-Glutamate-c0 + Mercaptopyruvate-c0 | cytosol | 2.6.1.1, 2.6.1.57, 2.6.1.27 | NZ_KI912532_1_2686672_2685488 | -
AATC: L-cysteate:2-oxoglutarate aminotransferase | 2-Oxoglutarate-c0 + L-Cysteate-c0 <-> L-Glutamate-c0 + 3-Sulfopyruvate-c0 | cytosol | 2.6.1.1, 2.6.1.57, 2.6.1.27 | NZ_KI912532_1_2686672_2685488 | -
rxn01906_c0: 3-Sulfino-L-alanine:2-oxoglutarate aminotransferase | 2-Oxoglutarate-c0 + 3-Sulfinoalanine-c0 <-> L-Glutamate-c0 + 3-Sulfinopyruvate | cytosol | 2.6.1.1, 2.6.1.57, 2.6.1.27 | NZ_KI912532_1_2686672_2685488 | -
rxn01947_c0: 5-Hydroxy-L-tryptophan:2-oxoglutarate aminotransferase | 2-Oxoglutarate-c0 + 5-Hydroxy-L-tryptophan <-> L-Glutamate-c0 + 5-Hydroxyindolepyruvate | cytosol | 2.6.1.1, 2.6.1.57, 2.6.1.27 | NZ_KI912532_1_2686672_2685488 | -
ARAT: R07396 | L-Glutamate-c0 + 4-methylthio 2-oxobutyrate-c0 <-> 2-Oxoglutarate-c0 + L-Methionine-c0 | cytosol | 2.6.1.57 | NZ_KI912532_1_2686672_2685488 | -
rxn15507_c0: L-erythro-4-Hydroxyglutamate:2-oxoglutarate aminotransferase | 2-Oxoglutarate-c0 + L-erythro-4-Hydroxyglutamate-c0 <-> L-Glutamate-c0 + (2R)-2-hydroxy-4-oxopentanedioate | cytosol | 2.6.1.1, 2.6.1.57, 2.6.1.27 | NZ_KI912532_1_2686672_2685488 | -
rxn01270_c0: L-arogenate:2-oxoglutarate aminotransferase | Oxaloacetate-c0 + Pretyrosine-c0 <-> L-Aspartate-c0 + Prephenate-c0 | cytosol | 2.6.1.57 | NZ_KI912532_1_2686672_2685488 | -

Genes: NZ_KI912532_1_2686672_2685488, NZ_KI912532_1_1788969_1789667